Reactions with no subsystem in Clostridium botulinum (strain Kyoto / Type A2) (part 4 of 5)
Subsystem of Path2Models BMID000000141819, a genome-scale metabolic model of Clostridium botulinum (strain Kyoto / Type A2). It holds 626 reactions and 407 genes.

- ATP + L-aspartate(1-) + cyanophycin macromolecule ⇌ [cyanophycin]-L-aspartate + ADP + phosphate in the intracellular. MNXR61843_i (EC 6.3.2.29), encoded by MetaCyc_GCO3_152_MONOMER.
- an L-amino acid + L-aspartate(1-) ⇌ a dipetide with aspartate at N-terminal + H2O in the intracellular. MNXR36924_i (EC 3.4.13.21), encoded by MetaCyc_GCO3_1327_MONOMER or MetaCyc_GCO3_3680_MONOMER.
- H(+) + an apo glycine-cleavage complex H protein + lipoate + ATP ⇌ diphosphate(3-) + AMP + a [glycine-cleavage complex H protein] N6-lipoyl-L-lysine in the intracellular. MNXR24114_i (EC 2.7.7.63), encoded by MetaCyc_GCO3_791_MONOMER or MetaCyc_GCO3_1810_MONOMER.
- AMP + a [glycine-cleavage complex H protein] N6-lipoyl-L-lysine ⇌ an apo glycine-cleavage complex H protein + lipoyl-AMP(1-) in the intracellular. MNXR62758_i (EC 2.7.7.63), encoded by MetaCyc_GCO3_791_MONOMER or MetaCyc_GCO3_1810_MONOMER.
- AMP + a [lipoyl-carrier protein] N6-lipoyl-L-lysine ⇌ lipoyl-AMP(1-) + lipoylprotein in the intracellular. MNXR63595_i (EC 2.7.7.63), encoded by MetaCyc_GCO3_791_MONOMER or MetaCyc_GCO3_1810_MONOMER.
- H2O + a [lipoyl-carrier protein] N6-lipoyl-L-lysine ⇌ lipoate + lipoylprotein in the intracellular. MNXR62751_i (EC 3.5.1.-), no gene assigned.
- H(+) + ribose-1-arsenate + dihydrolipoate ⇌ lipoate + aldehydo-D-ribose + arsenite(1-) in the intracellular. MNXR22786_i, encoded by MetaCyc_GCO3_859_MONOMER or MetaCyc_GCO3_878_MONOMER.
- beta-D-ribose ⇌ aldehydo-D-ribose in the intracellular. MNXR24255_i, no gene assigned.
- H2O + adenosine ⇌ adenine + aldehydo-D-ribose in the intracellular. MNXR20082_i (EC 3.2.2.7), no gene assigned.
- H2O + uridine ⇌ uracil + aldehydo-D-ribose in the intracellular. MNXR6175_i (EC 3.2.2.3), no gene assigned.
- H(+) + ADP + D-ribose 5-phosphate ⇌ aldehydo-D-ribose + ATP in the intracellular. MNXR62118_i (EC 2.7.1.15), encoded by MetaCyc_GCO3_1741_MONOMER.
- H2O + cytidine ⇌ aldehydo-D-ribose + cytosine in the intracellular. MNXR5507_i (EC 3.2.2.-), no gene assigned.
- H2O + guanosine ⇌ aldehydo-D-ribose + guanine in the intracellular. MNXR24172_i (EC 3.2.2.1), no gene assigned.
- 7-ammoniomethyl-7-deazaguanine + a guanine34 in tRNA ⇌ a 7-aminomethyl-7-deazaguanosine34 in tRNA + guanine in the intracellular. MNXR63854_i (EC 2.4.2.29), encoded by MetaCyc_GCO3_3372_MONOMER.
- 2 H(+) + an epoxyqueuosine34 in tRNA + adenine + L-methionine zwitterion ⇌ a 7-aminomethyl-7-deazaguanosine34 in tRNA + S-adenosyl-L-methionine in the intracellular. MNXR24120_i (EC 2.4.99.17), encoded by MetaCyc_GCO3_3373_MONOMER.
- H(+) + S-adenosyl-L-homocysteine + cobalt-precorrin-3 ⇌ S-adenosyl-L-methionine + cobalt-precorrin-2 in the intracellular. MNXR37815_i (EC 2.1.1.151), encoded by MetaCyc_GCO3_1057_MONOMER.
- 2 H(+) + S-adenosyl-L-homocysteine + cobalt-precorrin-6A ⇌ S-adenosyl-L-methionine + cobalt-precorrin-5B in the intracellular. MNXR9218_i (EC 2.1.1.195), encoded by MetaCyc_GCO3_1046_MONOMER.
- H2O + cobalt-precorrin-5A ⇌ H(+) + cobalt-precorrin-5B + acetaldehyde in the intracellular. MNXR9226_i (EC 3.7.1.12), encoded by MetaCyc_GCO3_1059_MONOMER.
- 4-fluoro-L-threonine zwitterion + acetaldehyde ⇌ L-threonine zwitterion + fluoroacetaldehyde in the intracellular. fluoroacetaldehyde:L-threonine aldehydetransferase (EC 2.2.1.8), no gene assigned. KEGG R07247.
- fluoroacetaldehyde + glycerone phosphate ⇌ 5-fluoro-5-deoxy-d-ribulose-1-phosphate in the intracellular. MNXR21689_i, no gene assigned.
- 5-fluoro-5-deoxy-D-ribose-1-phosphate ⇌ 5-fluoro-5-deoxy-d-ribulose-1-phosphate in the intracellular. MNXR21688_i (EC 5.3.1.-), encoded by MetaCyc_GCO3_1376_MONOMER.
- H(+) + pyruvate ⇌ CO(2) + acetaldehyde in the intracellular. pyruvate carboxy-lyase (acetaldehyde-forming) (EC 4.1.1.1, 4.1.1.7, 4.1.1.72, 4.1.1.74, 4.1.1.82), encoded by MetaCyc_GCO3_969_MONOMER or MetaCyc_GCO3_3226_MONOMER. KEGG R00224.
- H(+) + DNA-6-Methyl-Amino-Purines + S-adenosyl-L-homocysteine ⇌ DNA-Adenines + S-adenosyl-L-methionine in the intracellular. R02961 (EC 2.1.1.72), encoded by MetaCyc_GCO3_3395_MONOMER. KEGG R02961.
- H(+) + S-adenosyl-L-homocysteine + a DNA-N4-methylcytosine ⇌ DNA-Cytosines + S-adenosyl-L-methionine in the intracellular. MNXR61481_i (EC 2.1.1.113), encoded by MetaCyc_GCO3_3395_MONOMER.
- 5'-deoxy-5'-fluoroadenosine + L-methionine zwitterion ⇌ S-adenosyl-L-methionine + fluoride in the intracellular. S-adenosyl-L-methionine:fluoride adenosyltransferase (EC 2.5.1.63), no gene assigned. KEGG R09637.
- S-adenosyl-L-homocysteine + a methylated ribosomal protein L11 ⇌ S-adenosyl-L-methionine + a non-methylated ribosomal protein L11 in the intracellular. MNXR24277_i, encoded by MetaCyc_GCO3_3253_MONOMER.
- H(+) + queuine + a guanine34 in tRNA ⇌ guanine + queuosine at position 34 of a tRNA in the intracellular. MNXR62085_i (EC 2.4.2.29), encoded by MetaCyc_GCO3_3372_MONOMER.
- an epoxyqueuosine34 in tRNA ⇌ queuosine at position 34 of a tRNA in the intracellular. MNXR49556_i, encoded by MetaCyc_GCO3_243_MONOMER.
- uracil + an AP(apurinic or apyrimidinic) site created by glycosylic bond cleavage ⇌ a DNA with uracil in the intracellular. MNXR24137_i (EC 3.2.2.27), encoded by MetaCyc_GCO3_53_MONOMER or MetaCyc_GCO3_106_MONOMER.
- 5'-chloro-5'-deoxyadenosine + phosphate ⇌ 5-chloro-5-deoxyribose 1-phosphate + adenine in the intracellular. MNXR21667_i (EC 2.4.2.1), encoded by MetaCyc_GCO3_1957_MONOMER.
- 5'-deoxy-5'-fluoroadenosine + phosphate ⇌ 5-fluoro-5-deoxy-D-ribose-1-phosphate + adenine in the intracellular. MNXR21687_i (EC 2.4.2.1), encoded by MetaCyc_GCO3_1957_MONOMER.
- H2O + arsenite(1-) + an oxidized glutaredoxin ⇌ a reduced glutaredoxin + arsenate(2-) in the intracellular. MNXR24028_i (EC 1.20.4.1), encoded by MetaCyc_GCO3_859_MONOMER or MetaCyc_GCO3_878_MONOMER or MetaCyc_GCO3_873_MONOMER.
- purine ribonucleoside + arsenate(2-) ⇌ ribose-1-arsenate + purine nucleobase in the intracellular. MNXR37677_i (EC 2.4.2.1), encoded by MetaCyc_GCO3_1957_MONOMER.
- a purine 2'-deoxyribonucleoside: + phosphate ⇌ purine nucleobase + 2-deoxy-alpha-D-ribose 1-phosphate(2-) in the intracellular. RXN-14029, encoded by MetaCyc_GCO3_1957_MONOMER.
- purine ribonucleoside + phosphate ⇌ alpha-D-ribose 1-phosphate(2-) + purine nucleobase in the intracellular. MNXR37237_i (EC 2.4.2.1), encoded by MetaCyc_GCO3_1957_MONOMER.
- H(+) + pyrimidine nucleoside + phosphate ⇌ alpha-D-ribose 1-phosphate(2-) + pyrimidine nucleobase in the intracellular. MNXR62083_i (EC 2.4.2.2), encoded by MetaCyc_GCO3_1956_MONOMER.
- a [lipoyl-carrier protein] N6-lipoyl-L-lysine + glycine cleavage system lipoyl carrier ⇌ a [glycine-cleavage complex H protein] N6-lipoyl-L-lysine + lipoylprotein in the intracellular. MNXR62752_i (EC 2.3.1.200), no gene assigned.
- diphosphate(3-) + AMP + a (R)-2-hydroxy straight chain 2,3,4-saturated fatty acyl CoA ⇌ CoA + ATP + a (R)-2-hydroxy straight chain 2,3,4-saturated fatty acid in the intracellular. MNXR64146_i (EC 6.2.1.-), no gene assigned.
- Dimethylallyl diphosphate + polynucleotide ⇌ diphosphate(3-) + a tRNA containing N6-dimethylallyladenosine in the intracellular. MNXR63935_i (EC 2.5.1.75), encoded by MetaCyc_GCO3_1888_MONOMER.
- 2 H(+) + diphosphate(3-) + AMP + a [tRNAIle2]-2-lysidine34 ⇌ a [tRNAIle2]-cytidine34 + ATP + L-lysinium(1+) in the intracellular. MNXR63196_i (EC 6.3.4.19), encoded by MetaCyc_GCO3_3898_MONOMER.
- diphosphate(3-) + RNA ⇌ RNA + ribonucleoside triphosphate in the intracellular. MNXR14612_i (EC 2.7.7.48, 2.7.7.6), encoded by MetaCyc_GCO3_2728_MONOMER or MetaCyc_GCO3_3808_MONOMER or MetaCyc_GCO3_3844_MONOMER or MetaCyc_GCO3_3845_MONOMER.
- RNA + ribonucleoside diphosphate ⇌ RNA + phosphate in the intracellular. MNXR17217_i (EC 2.7.7.56, 2.7.7.8), encoded by MetaCyc_GCO3_2625_MONOMER.
- thioredoxin + ribonucleoside triphosphate ⇌ thioredoxin disulfide + H2O + 2'-deoxyribonucleoside triphosphate in the intracellular. 2'-Deoxyribonucleoside triphosphate:oxydized-thioredoxin 2'-oxidoreductase (EC 1.17.4.2), encoded by MetaCyc_GCO3_126_MONOMER or MetaCyc_GCO3_127_MONOMER. KEGG R04315.
- 2'-deoxyribonucleoside triphosphate + DNA ⇌ diphosphate(3-) + DNA in the intracellular. Deoxynucleoside triphosphate:DNA deoxynucleotidyltransferase (EC 2.7.7.31, 2.7.7.49, 2.7.7.7), encoded by MetaCyc_GCO3_89_MONOMER or MetaCyc_GCO3_292_MONOMER or MetaCyc_GCO3_1850_MONOMER or MetaCyc_GCO3_2_MONOMER or MetaCyc_GCO3_35_MONOMER or MetaCyc_GCO3_2593_MONOMER or MetaCyc_GCO3_2636_MONOMER or MetaCyc_GCO3_3091_MONOMER or MetaCyc_GCO3_3264_MONOMER or MetaCyc_GCO3_3310_MONOMER or MetaCyc_GCO3_3728_MONOMER. KEGG R00379.
- H2O + a RNA-DNA hybrid ⇌ DNA + a nucleoside monophosphate in the intracellular. MNXR61655_i (EC 3.1.26.4), encoded by MetaCyc_GCO3_453_MONOMER or MetaCyc_GCO3_2654_MONOMER.
- a tRNA precursor with a 5' extension and a short 3' extension ⇌ a tRNA precursor with a 5' extension + a nucleoside monophosphate in the intracellular. MNXR38001_i (EC 3.1.13.5), no gene assigned.
- ribonucleoside diphosphate + a tRNA precursor with a 5' extension ⇌ a tRNA precursor with a 5' extension and a short 3' extension + phosphate in the intracellular. MNXR37999_i (EC 2.7.7.56), no gene assigned.
- a polycistronic tRNA precursor ⇌ a tRNA precursor with a 5' extension and a short 3' extension + a polycistronic tRNA precursor in the intracellular. MNXR24313_i (EC 3.1.26.12), no gene assigned.
- a tRNA precursor with a 5' extension and a long 3' trailer ⇌ a tRNA precursor with a 5' extension and a short 3' extension + a nucleoside monophosphate in the intracellular. MNXR37998_i (EC 3.1.13.1), encoded by MetaCyc_GCO3_2625_MONOMER.
- a tRNA precursor with a 5' extension and a short 3' extension ⇌ a single-stranded RNA + a tRNA precursor with a short 3' extension in the intracellular. MNXR19665_i (EC 3.1.26.5), encoded by MetaCyc_GCO3_4033_MONOMER.
- RNase III mRNA processing substrate ⇌ RNase III processing product mRNA + 2 a single-stranded RNA in the intracellular. MNXR19663_i (EC 3.1.26.3), encoded by MetaCyc_GCO3_2668_MONOMER.
- a tRNA precursor with a 5' extension ⇌ a single-stranded RNA + an uncharged tRNA in the intracellular. MNXR24308_i (EC 3.1.26.5), encoded by MetaCyc_GCO3_4033_MONOMER.
- a tRNA precursor with a short 3' extension ⇌ an uncharged tRNA + a nucleoside monophosphate in the intracellular. MNXR38002_i (EC 3.1.13.5), no gene assigned.
- ribonucleoside diphosphate + an uncharged tRNA ⇌ a tRNA precursor with a short 3' extension + phosphate in the intracellular. MNXR38000_i (EC 2.7.7.56), no gene assigned.
- a tRNA precursor with a 5' extension and a long 3' trailer ⇌ a tRNA precursor with a 5' extension + a nucleoside monophosphate in the intracellular. MNXR37944_i (EC 3.1.13.1), encoded by MetaCyc_GCO3_268_MONOMER.
- H2O + single-stranded DNA ⇌ a single-stranded oligodeoxyribonucleotide + a nucleoside monophosphate in the intracellular. MNXR61637_i (EC 3.1.11.6), encoded by MetaCyc_GCO3_2032_MONOMER or MetaCyc_GCO3_2033_MONOMER.
- DNA ⇌ DNA + a nucleoside monophosphate in the intracellular. MNXR36846_i (EC 3.1.11.2), encoded by MetaCyc_GCO3_1660_MONOMER.
- RNase R degradation substrate RNA: + H2O ⇌ a nucleoside monophosphate + a diribonucleotide: in the intracellular. RXN0-7023, encoded by MetaCyc_GCO3_268_MONOMER.
- DNA + an alkylated nucleobase ⇌ an alkylated DNA + H2O in the intracellular. MNXR61738_i (EC 3.2.2.21), encoded by MetaCyc_GCO3_1373_MONOMER.
- a polycistronic tRNA precursor ⇌ a polycistronic tRNA precursor + a tRNA precursor with a 5' extension and a long 3' trailer in the intracellular. MNXR24306_i (EC 3.1.26.12), no gene assigned.
- 2 diphosphate(3-) + c-di-GMP(2-) ⇌ 2 GTP in the intracellular. GTP:GTP guanylyltransferase (EC 2.7.7.65), encoded by MetaCyc_GCO3_124_MONOMER or MetaCyc_GCO3_3701_MONOMER. KEGG R08057.
- thioredoxin + alkyl hydroperoxide ⇌ thioredoxin disulfide + H2O + a primary alcohol in the intracellular. MNXR63926_i (EC 1.11.1.15), encoded by MetaCyc_GCO3_569_MONOMER or MetaCyc_GCO3_305_MONOMER.
- [protein]-disulfide + H2O + a primary alcohol ⇌ alkyl hydroperoxide + 2 peptidyl-cysteine in the intracellular. MNXR61450_i (EC 1.11.1.15), encoded by MetaCyc_GCO3_305_MONOMER.
- a DNA containing 6-O-methylguanine + peptidyl-cysteine ⇌ DNA (without 6-O-methylguanine) + a protein-S-methyl-L-cysteine in the intracellular. MNXR61487_i (EC 2.1.1.63), encoded by MetaCyc_GCO3_1708_MONOMER.
- a primary alcohol + phosphate ⇌ phosphate monoester (0) + H2O in the intracellular. phosphate-monoester phosphohydrolase (EC 3.1.3.1, 3.1.3.2), encoded by MetaCyc_GCO3_269_MONOMER. KEGG R00626.
- H2O + an oxidized flavoprotein + a primary alcohol ⇌ a reduced flavoprotein + A + dioxygen in the intracellular. alkane,reduced-flavoprotein:oxygen oxidoreductase (RH-hydroxylating) (EC 1.14.14.1), encoded by MetaCyc_GCO3_1152_MONOMER. KEGG R04122.
- 2 H(+) + 2 superoxide ⇌ hydrogen peroxide + dioxygen in the intracellular. superoxide:superoxide oxidoreductase (EC 1.15.1.1), encoded by MetaCyc_GCO3_3765_MONOMER or MetaCyc_GCO3_2505_MONOMER. KEGG R00275.
- dioxygen + dinitrogen ⇌ 2 nitric oxide in the intracellular. R09996, no gene assigned. KEGG R09996.
- H2O + 2 ferricytochrome c + dinitrogen oxide ⇌ 2 H(+) + 2 a reduced c-type cytochrome + 2 nitric oxide in the intracellular. MNXR62050_i (EC 1.7.2.5), no gene assigned.
- H2O + 2 ferricytochrome c + dinitrogen ⇌ 2 H(+) + 2 a reduced c-type cytochrome + dinitrogen oxide in the intracellular. MNXR62554_i (EC 1.7.2.4), no gene assigned.
- 3 H(+) + a reduced c-type cytochrome + nitric oxide ⇌ ferricytochrome c + hydroxylamine in the intracellular. MNXR63083_i (EC 1.7.2.-), no gene assigned.
- 7 H(+) + nitrite + 6 a reduced c-type cytochrome ⇌ NH4(+) + 2 H2O + 6 ferricytochrome c in the intracellular. MNXR61471_i (EC 1.7.2.2), encoded by MetaCyc_GCO3_1868_MONOMER.
- H2O + nitric oxide + ferricytochrome c ⇌ 2 H(+) + nitrite + a reduced c-type cytochrome in the intracellular. MNXR62051_i (EC 1.7.2.1), encoded by MetaCyc_GCO3_1868_MONOMER.
- 7 H(+) + nitrite + 6 a reduced cytochrome c552 ⇌ 6 an oxidized cytochrome c552 + NH4(+) + 2 H2O in the intracellular. MNXR24220_i (EC 1.7.2.2), no gene assigned.
- H(+) + 2-iminoacetate + H2O ⇌ NH4(+) + glyoxylate in the intracellular. MNXR62931_i (EC 1.4.3.19), no gene assigned.
- an alkylamine + a [protein]-L-glutamine ⇌ NH4(+) + a protein-N5-alkylglutamine in the intracellular. MNXR61515_i (EC 2.3.2.13), encoded by MetaCyc_GCO3_2520_MONOMER.
- 4 H(+) + H2O + 4 porphobilinogen(1-) ⇌ 4 H(+) + 4 NH4(+) + hydroxymethylbilane in the intracellular. MNXR37222_i (EC 2.5.1.61), encoded by MetaCyc_GCO3_1029_MONOMER.
- alpha-aminobutyric acid + H2O ⇌ 2-oxobutanoate + NH4(+) + 2 H(+) in the intracellular. RXN-14033, encoded by MetaCyc_GCO3_31_MONOMER.
- H2O + dioxygen + 5-MeOT ⇌ NH4(+) + hydrogen peroxide + 5-methoxyindoleacetaldehyde in the intracellular. MNXR62280_i (EC 1.4.3.4), encoded by MetaCyc_GCO3_1303_MONOMER.
- N-acetylmuramoyl-L-alanyl-D-isoglutaminyl-N-(β-D-asparatyl)-L-lysyl-D-alanine-diphosphoundecaprenyl-N-acetylglucosamine + NH4(+) ⇌ N-acetylmuramoyl-L-alanyl-D-isoglutaminyl-N-(β-D-asparaginyl)-L-lysyl-D-alanine-diphosphoundecaprenyl-N-acetylglucosamine + H2O in the intracellular. MNXR21402_i, no gene assigned.
- H(+) + a peptidoglycan dimer (tetrapeptide) + Undecaprenyl diphosphate ⇌ 2 N-acetylmuramoyl-L-alanyl-D-isoglutaminyl-N-(β-D-asparaginyl)-L-lysyl-D-alanine-diphosphoundecaprenyl-N-acetylglucosamine in the intracellular. MNXR62355_i (EC 2.4.1.129), no gene assigned.
- H2O + a [protein]-L-arginine ⇌ NH4(+) + a [protein]-L-citrulline in the intracellular. MNXR49349_i (EC 3.5.3.15), encoded by MetaCyc_GCO3_993_MONOMER.
- H(+) + N-acetylmuramoyl-L-alanyl-D-glutamyl-L-lysyl-D-alanine-diphosphoundecaprenyl-N-acetylglucosamine + NH4(+) ⇌ H(+) + N-acetylmuramoyl-L-alanyl-D-isoglutaminyl-L-lysyl-D-alanyl-diphosphoundecaprenyl-N-acetylglucosamine + H2O in the intracellular. MNXR21404_i, no gene assigned.
- H(+) + N-acetylmuramoyl-L-alanyl-D-isoglutaminyl-N-(β-D-asparatyl)-L-lysyl-D-alanine-diphosphoundecaprenyl-N-acetylglucosamine + ADP + phosphate ⇌ N-acetylmuramoyl-L-alanyl-D-isoglutaminyl-L-lysyl-D-alanyl-diphosphoundecaprenyl-N-acetylglucosamine + ATP + D-aspartate(1-) in the intracellular. MNXR21403_i (EC 6.3.1.12), no gene assigned.
- H(+) + thioredoxin + glycine + phosphate ⇌ thioredoxin disulfide + NH4(+) + H2O + acetyl phosphate(2-) in the intracellular. acetyl-phosphate ammonia:thioredoxin disulfide oxidoreductase(glycine-forming) (EC 1.21.4.2), encoded by MetaCyc_GCO3_1369_MONOMER or MetaCyc_GCO3_1365_MONOMER or MetaCyc_GCO3_1371_MONOMER or MetaCyc_GCO3_1372_MONOMER. KEGG R07226.
- thioredoxin ⇌ thioredoxin disulfide + 2 e(-) in the intracellular. MNXR64198_i, no gene assigned.
- nitrite + ferricytochrome ⇌ nitrate + ferrocytochrome in the intracellular. MNXR62049_i (EC 1.9.6.1), encoded by MetaCyc_GCO3_1454_MONOMER.
- nitrite + H2O + L-glutamine residue ⇌ an ubiquinol + nitrate in the intracellular. MNXR63940_i (EC 1.7.99.4), encoded by MetaCyc_GCO3_1454_MONOMER.
- L-glutamine residue + sn-glycerol 3-phosphate(2-) ⇌ an ubiquinol + glycerone phosphate in the intracellular. MNXR63900_i (EC 1.1.5.3), no gene assigned.
- beta-D-glucose + L-glutamine residue ⇌ an ubiquinol + D-glucono-1,5-lactone in the intracellular. MNXR61961_i (EC 1.1.5.2), no gene assigned.
- (S)-dihydroorotate + L-glutamine residue ⇌ an ubiquinol + orotate in the intracellular. MNXR63948_i (EC 1.3.5.2, 1.3.99.11), encoded by MetaCyc_GCO3_3544_MONOMER.
- 2 H(+) + nitrite + H2O + a menaquinone ⇌ 2 H(+) + nitrate + a menaquinol in the intracellular. MNXR52426_i (EC 1.7.5.1), encoded by MetaCyc_GCO3_1454_MONOMER.
- protoporphyrinogen(2-) + 3 a menaquinone ⇌ 3 a menaquinol + Protoporphyrin in the intracellular. MNXR63934_i (EC 1.3.5.3), no gene assigned.
- succinate(2-) + a menaquinone ⇌ a menaquinol + fumarate(2-) in the intracellular. MNXR52112_i (EC 1.3.5.4), no gene assigned.
- L-canavanine + fumarate(2-) ⇌ canavaninosuccinate in the intracellular. MNXR22505_i (EC 4.3.2.1), encoded by MetaCyc_GCO3_2945_MONOMER.
- pyruvate + hydroxylamine ⇌ H2O + pyruvate oxime in the intracellular. MNXR22557_i, no gene assigned.
- hydrogen peroxide + a 2-oxocarboxylate ⇌ a (2S)-2-hydroxycarboxylate + dioxygen in the intracellular. (S)-2-Hydroxy-acid:oxygen 2-oxidoreductase (EC 1.1.3.15), encoded by MetaCyc_GCO3_1122_MONOMER. KEGG R01341.
- H(+) + 2-iminoacetate + hydrogen peroxide ⇌ glycine + dioxygen in the intracellular. MNXR22261_i (EC 1.4.3.19), encoded by MetaCyc_GCO3_1185_MONOMER.
- glycine + benzaldehyde ⇌ L-threo-3-phenylserine zwitterion in the intracellular. L-threo-3-Phenylserine benzaldehyde-lyase (glycine-forming) (EC 4.1.2.26), encoded by MetaCyc_GCO3_2362_MONOMER. KEGG R01766.
- H2O + glycerol 1-phosphodiester ⇌ H(+) + sn-glycerol 3-phosphate(2-) + a primary alcohol in the intracellular. Glycerophosphodiester glycerophosphohydrolase (EC 3.1.4.46), encoded by MetaCyc_GCO3_1297_MONOMER or MetaCyc_GCO3_3224_MONOMER or MetaCyc_GCO3_3519_MONOMER. KEGG R00857.
- H(+) + ADP + 3-(3-sn-phosphatidyl)-sn-glycerol 1-phosphate ⇌ ATP + sn-glycerol 3-phosphate(2-) in the intracellular. MNXR63889_i, encoded by MetaCyc_GCO3_236_MONOMER.
- hexadecanedioyl-CoA: C37H60N7O19P3S + sn-glycerol 3-phosphate(2-) ⇌ CoA + 1-C16:0-DCA-2-LPA: C19H35O9P in the intracellular. RXN-13805, encoded by MetaCyc_GCO3_2670_MONOMER or MetaCyc_GCO3_244_MONOMER.
- sn-glycerol 1-phosphate(2-) + a diacylglycerol prolipoprotein ⇌ a prolipoprotein + sn-glycerol 3-phosphate(2-) in the intracellular. MNXR63856_i, encoded by MetaCyc_GCO3_3516_MONOMER.
- a prolipoprotein + H2O ⇌ a cleaved lipoprotein signal peptide + lipoprotein in the intracellular. MNXR61799_i (EC 3.4.23.36), encoded by MetaCyc_GCO3_1655_MONOMER.
- 2 H(+) + superoxide + a reduced rubredoxin ⇌ hydrogen peroxide + an oxidized rubredoxin in the intracellular. rubredoxin:superoxide oxidoreductase (EC 1.15.1.2), encoded by MetaCyc_GCO3_3662_MONOMER. KEGG R05743.
- sucrose + 3'-phospho-L-histidine ⇌ a [protein]-L-histidine + sugar phosphate in the intracellular. MNXR61610_i (EC 2.7.1.69), encoded by MetaCyc_GCO3_740_MONOMER or MetaCyc_GCO3_984_MONOMER or MetaCyc_GCO3_1449_MONOMER or MetaCyc_GCO3_1468_MONOMER or MetaCyc_GCO3_2135_MONOMER or MetaCyc_GCO3_2139_MONOMER or MetaCyc_GCO3_3111_MONOMER or MetaCyc_GCO3_3770_MONOMER or MetaCyc_GCO3_3772_MONOMER.
- 2 a biotinylated [BCCP monomer] ⇌ a biotinylated [BCCP dimer] in the intracellular. MNXR22800_i, no gene assigned.
- a biotinylated [BCCP dimer] + malonyl-CoA ⇌ a carboxylated-biotinylated [BCCP dimer] + acetyl-CoA(4-) in the intracellular. MNXR63875_i (EC 6.4.1.2), encoded by MetaCyc_GCO3_3971_MONOMER or MetaCyc_GCO3_3972_MONOMER.
- CoA + a ribosomal protein-N-acetyl-L-alanine ⇌ acetyl-CoA(4-) + a ribosomal protein-L-alanine in the intracellular. MNXR19372_i (EC 2.3.1.128), encoded by MetaCyc_GCO3_3651_MONOMER.
- CoA + 2-methylacetoacetyl-CoA(4-) ⇌ acetyl-CoA(4-) + propanoyl-CoA in the intracellular. MNXR62028_i (EC 2.3.1.9), encoded by MetaCyc_GCO3_3508_MONOMER.
- CoA + β-ketovaleryl-CoA ⇌ acetyl-CoA(4-) + propanoyl-CoA in the intracellular. MNXR62625_i (EC 2.3.1.9), encoded by MetaCyc_GCO3_3508_MONOMER.
- H2O + thiamine(1+) monophosphate(2-) ⇌ thiamine(1+) + phosphate in the intracellular. MNXR5047_i (EC 3.1.3.2), encoded by MetaCyc_GCO3_269_MONOMER.
- H(+) + AMP + Thiamine diphosphate ⇌ ATP + thiamine(1+) in the intracellular. MNXR57101_i (EC 2.7.6.2), encoded by MetaCyc_GCO3_2716_MONOMER.
- 1-[(4-amino-2-methylpyrimidin-5-yl)methyl]pyridinium + 5-(2-hydroxyethyl)-4-methylthiazole ⇌ pyridine + thiamine(1+) in the intracellular. MNXR8061_i (EC 2.5.1.2), encoded by MetaCyc_GCO3_890_MONOMER.
- a cis-3-enoyl-CoA ⇌ a trans-2-enoyl-CoA in the intracellular. MNXR20332_i (EC 5.3.3.8), no gene assigned.
- a peptide + L-glutamate ⇌ a L-glutamyl peptide + H2O in the intracellular. MNXR61748_i (EC 3.4.11.7), encoded by MetaCyc_GCO3_249_MONOMER.
- a 5,10-methylene-tetrahydrofolate + ATP + L-glutamate ⇌ a 5,10-methylene-tetrahydrofolate + ADP + phosphate in the intracellular. MNXR37935_i (EC 6.3.2.17), encoded by MetaCyc_GCO3_3472_MONOMER.
- ATP + an N10-formyl-tetrahydrofolate + L-glutamate ⇌ ADP + an N10-formyl-tetrahydrofolate + phosphate in the intracellular. MNXR37110_i (EC 6.3.2.17), encoded by MetaCyc_GCO3_3472_MONOMER.
- 5,10-methenyl-tetrahydropteroyl-[γ-Glu](n) + H2O ⇌ an N10-formyl-tetrahydrofolate in the intracellular. MNXR22733_i (EC 3.5.4.9), encoded by MetaCyc_GCO3_1277_MONOMER.
- ADP + an N10-formyl-tetrahydrofolate + phosphate ⇌ a tetrahydrofolate-glutamate + ATP + formate in the intracellular. MNXR22734_i (EC 6.3.4.3), encoded by MetaCyc_GCO3_3895_MONOMER.
- H(+) + N(2)-formyl-N(1)-(5-phospho-D-ribosyl)glycinamide(2-) + ADP + phosphate ⇌ ATP + formate + N(1)-(5-phospho-D-ribosyl)glycinamide(1-) in the intracellular. glycinamide ribonucleotide transformylase (EC 2.1.2.-), no gene assigned. KEGG R06974.
- H2O + GTP ⇌ H(+) + formate + 7,8-dihydroneopterin 3'-triphosphate(4-) in the intracellular. GTP 7,8-8,9-dihydrolase (EC 3.5.4.16), encoded by MetaCyc_GCO3_1733_MONOMER. KEGG R00424.
- H2O + formyl-L-methionyl peptide ⇌ H(+) + formate + methionyl peptide in the intracellular. Formyl-L-methionyl peptide amidohydrolase (EC 3.5.1.88), encoded by MetaCyc_GCO3_975_MONOMER or MetaCyc_GCO3_2518_MONOMER or MetaCyc_GCO3_2725_MONOMER or MetaCyc_GCO3_2896_MONOMER. KEGG R05635.
- a tetrahydrofolate-glutamate + ATP + L-glutamate ⇌ a tetrahydrofolate-glutamate + ADP + phosphate in the intracellular. MNXR37108_i (EC 6.3.2.17), encoded by MetaCyc_GCO3_3472_MONOMER.
- H2O + cis-aconitate(3-) ⇌ D-threo-isocitrate(3-) in the intracellular. MNXR444_i (EC 4.2.1.3), encoded by MetaCyc_GCO3_477_MONOMER.
- citrate ⇌ D-threo-isocitrate(3-) in the intracellular. RXN-14047, encoded by MetaCyc_GCO3_477_MONOMER.
- H2O + a peptide with a leader sequence ⇌ a leader sequence + a peptide in the intracellular. MNXR61786_i (EC 3.4.21.89), encoded by MetaCyc_GCO3_658_MONOMER or MetaCyc_GCO3_2656_MONOMER.
- protein polypeptide chain ⇌ a peptide in the intracellular. MNXR61742_i (EC 3.4.11.15, 3.4.11.20, 3.4.11.21, 3.4.11.3, 3.4.11.6, 3.4.18.1, 3.4.21.-, 3.4.21.1, 3.4.21.10, 3.4.21.100, 3.4.21.102, 3.4.21.103, 3.4.21.106, 3.4.21.107, 3.4.21.108, 3.4.21.109, 3.4.21.112, 3.4.21.117, 3.4.21.118, 3.4.21.12, 3.4.21.19, 3.4.21.2, 3.4.21.20, 3.4.21.25, 3.4.21.26, 3.4.21.3, 3.4.21.34, 3.4.21.35, 3.4.21.36, 3.4.21.37, 3.4.21.39, 3.4.21.4, 3.4.21.48, 3.4.21.49, 3.4.21.50, 3.4.21.53, 3.4.21.57, 3.4.21.59, 3.4.21.61, 3.4.21.62, 3.4.21.63, 3.4.21.64, 3.4.21.65, 3.4.21.66, 3.4.21.67, 3.4.21.70, 3.4.21.71, 3.4.21.76, 3.4.21.78, 3.4.21.79, 3.4.21.80, 3.4.21.81, 3.4.21.82, 3.4.21.90, 3.4.21.91, 3.4.21.92, 3.4.21.93, 3.4.21.94, 3.4.21.96, 3.4.21.97, 3.4.21.99, 3.4.22.1, 3.4.22.10, 3.4.22.15, 3.4.22.16, 3.4.22.2, 3.4.22.25, 3.4.22.27, 3.4.22.3, 3.4.22.30, 3.4.22.31, 3.4.22.32, 3.4.22.33, 3.4.22.34, 3.4.22.35, 3.4.22.37, 3.4.22.38, 3.4.22.39, 3.4.22.41, 3.4.22.42, 3.4.22.43, 3.4.22.44, 3.4.22.46, 3.4.22.47, 3.4.22.48, 3.4.22.50, 3.4.22.51, 3.4.22.52, 3.4.22.6, 3.4.22.67, 3.4.22.7, 3.4.22.8, 3.4.23.1, 3.4.23.12, 3.4.23.16, 3.4.23.18, 3.4.23.19, 3.4.23.2, 3.4.23.20, 3.4.23.21, 3.4.23.22, 3.4.23.23, 3.4.23.24, 3.4.23.25, 3.4.23.26, 3.4.23.28, 3.4.23.29, 3.4.23.3, 3.4.23.30, 3.4.23.31, 3.4.23.32, 3.4.23.34, 3.4.23.40, 3.4.23.41, 3.4.23.42, 3.4.23.44, 3.4.23.47, 3.4.23.49, 3.4.23.5, 3.4.24.1, 3.4.24.11, 3.4.24.12, 3.4.24.15, 3.4.24.17, 3.4.24.18, 3.4.24.20, 3.4.24.21, 3.4.24.22, 3.4.24.23, 3.4.24.24, 3.4.24.25, 3.4.24.26, 3.4.24.27, 3.4.24.28, 3.4.24.29, 3.4.24.30, 3.4.24.31, 3.4.24.33, 3.4.24.34, 3.4.24.35, 3.4.24.36, 3.4.24.37, 3.4.24.38, 3.4.24.39, 3.4.24.40, 3.4.24.41, 3.4.24.42, 3.4.24.43, 3.4.24.44, 3.4.24.45, 3.4.24.46, 3.4.24.47, 3.4.24.48, 3.4.24.49, 3.4.24.50, 3.4.24.51, 3.4.24.52, 3.4.24.53, 3.4.24.54, 3.4.24.6, 3.4.24.60, 3.4.24.61, 3.4.24.62, 3.4.24.63, 3.4.24.65, 3.4.24.66, 3.4.24.67, 3.4.24.69, 3.4.24.72, 3.4.24.73, 3.4.24.74, 3.4.24.78, 3.4.24.81, 3.4.24.83, 3.4.24.85, 3.4.25.1, 5.3.4.1), encoded by MetaCyc_GCO3_866_MONOMER or MetaCyc_GCO3_867_MONOMER or MetaCyc_GCO3_594_MONOMER or MetaCyc_GCO3_1601_MONOMER or MetaCyc_GCO3_1987_MONOMER or MetaCyc_GCO3_2068_MONOMER or MetaCyc_GCO3_1553_MONOMER or MetaCyc_GCO3_3919_MONOMER or MetaCyc_GCO3_2621_MONOMER or MetaCyc_GCO3_2843_MONOMER or MetaCyc_GCO3_3539_MONOMER or MetaCyc_GCO3_3536_MONOMER.